Metabolic pathways - Bos indicus (zebu cattle) (part 9 of 14)
KEGG pathway biu01100
Organism: Bos indicus (zebu cattle) (Eukaryotes > Animals > Mammals > Artiodactyla)
Derived from the reference map by orthology, which does not show that the pathway is active here.

[Further reactions]
* IMP <=> Hypoxanthine. IMP + Diphosphate <=> Hypoxanthine + 5-Phospho-alpha-D-ribose 1-diphosphate (R01132, EC 2.4.2.8). Catalysed by hypoxanthine phosphoribosyltransferase: 109556410.
* IMP <=> GMP. IMP + Ammonia + NADP+ <=> GMP + NADPH + H+ (R01134, EC 1.7.1.7). Catalysed by GMP reductase: GMPR2 (109564772), GMPR (109577138).
* Dimethylallyl diphosphate <=> tRNA containing 6-isopentenyladenosine. Dimethylallyl diphosphate + tRNA adenine <=> Diphosphate + tRNA containing 6-isopentenyladenosine (R01122, EC 2.5.1.75). Catalysed by tRNA dimethylallyltransferase: TRIT1 (109556460).
* 3-Methyl-2-oxobutanoic acid <=> [Dihydrolipoyllysine-residue (2-methylpropanoyl)transferase] S-(2-methylpropanoyl)dihydrolipoyllysine. 3-Methyl-2-oxobutanoic acid + Enzyme N6-(lipoyl)lysine <=> [Dihydrolipoyllysine-residue (2-methylpropanoyl)transferase] S-(2-methylpropanoyl)dihydrolipoyllysine + CO2 (R01701, EC 1.2.4.4). Catalysed by 2-oxoisovalerate dehydrogenase E1 component subunit alpha: BCKDHA; 2-oxoisovalerate dehydrogenase E1 component subunit beta: BCKDHB.
* 2-Oxobutanoate <=> 2-(alpha-Hydroxypropyl)thiamine diphosphate. 2-Oxobutanoate + Thiamin diphosphate <=> 2-(alpha-Hydroxypropyl)thiamine diphosphate + CO2 (R10996, EC 1.2.4.4). Catalysed by 2-oxoisovalerate dehydrogenase E1 component subunit alpha: BCKDHA; 2-oxoisovalerate dehydrogenase E1 component subunit beta: BCKDHB.
* 2-(alpha-Hydroxypropyl)thiamine diphosphate <=> Enzyme N6-(S-propyldihydrolipoyl)lysine. 2-(alpha-Hydroxypropyl)thiamine diphosphate + Enzyme N6-(lipoyl)lysine <=> Enzyme N6-(S-propyldihydrolipoyl)lysine + Thiamin diphosphate (R10997, EC 1.2.4.4). Catalysed by 2-oxoisovalerate dehydrogenase E1 component subunit alpha: BCKDHA; 2-oxoisovalerate dehydrogenase E1 component subunit beta: BCKDHB.
* (S)-3-Methyl-2-oxopentanoic acid <=> [Dihydrolipoyllysine-residue (2-methylpropanoyl)transferase] S-(2-methylbutanoyl)dihydrolipoyllysine. (S)-3-Methyl-2-oxopentanoic acid + Enzyme N6-(lipoyl)lysine <=> [Dihydrolipoyllysine-residue (2-methylpropanoyl)transferase] S-(2-methylbutanoyl)dihydrolipoyllysine + CO2 (R04225, EC 1.2.4.4). Catalysed by 2-oxoisovalerate dehydrogenase E1 component subunit alpha: BCKDHA; 2-oxoisovalerate dehydrogenase E1 component subunit beta: BCKDHB.
* (S)-2-Methylbutanoyl-CoA <=> [Dihydrolipoyllysine-residue (2-methylpropanoyl)transferase] S-(2-methylbutanoyl)dihydrolipoyllysine. (S)-2-Methylbutanoyl-CoA + Enzyme N6-(dihydrolipoyl)lysine <=> CoA + [Dihydrolipoyllysine-residue (2-methylpropanoyl)transferase] S-(2-methylbutanoyl)dihydrolipoyllysine (R03174, EC 2.3.1.168). Catalysed by 2-oxoisovalerate dehydrogenase E2 component (dihydrolipoyl transacylase): DBT.
* D-Fructose <=> D-Fructose 6-phosphate. ATP + D-Fructose <=> ADP + D-Fructose 6-phosphate (R00760, EC 2.7.1.1). Catalysed by hexokinase: HKDC1, HK1, HK3, 109565473, HK2.
* D-Fructose <=> D-Fructose 1-phosphate. ATP + D-Fructose <=> ADP + D-Fructose 1-phosphate (R00866, EC 2.7.1.3). Catalysed by ketohexokinase: KHK (109566299).
* D-Fructose 1-phosphate <=> Glycerone phosphate. D-Fructose 1-phosphate <=> Glycerone phosphate + D-Glyceraldehyde (R02568, EC 4.1.2.13). Catalysed by fructose-bisphosphate aldolase, class I: ALDOB, ALDOC, ALDOA.
* alpha-D-Glucose <=> beta-D-Glucose (R01602, EC 5.1.3.3). Catalysed by aldose 1-epimerase: GALM.
* beta-D-Glucose <=> beta-D-Glucose 6-phosphate. ATP + beta-D-Glucose <=> ADP + beta-D-Glucose 6-phosphate (R01600, EC 2.7.1.1, 2.7.1.2). Catalysed by hexokinase: HKDC1, HK1, HK3, 109565473, HK2; glucokinase: GCK.
* beta-D-Glucose <=> beta-D-Glucose 6-phosphate. beta-D-Glucose + ADP <=> beta-D-Glucose 6-phosphate + AMP (R09086, EC 2.7.1.147). Catalysed by ADP-dependent glucokinase: ADPGK.
* alpha-D-Glucose <=> Dextrin. Dextrin + H2O <=> D-Glucose + Dextrin (R01791, EC 3.2.1.10, 3.2.1.3). Catalysed by sucrase-isomaltase: SI (109564411); maltase-glucoamylase: MGAM2 (109557962).
* alpha-D-Glucose 6-phosphate <=> alpha-D-Glucose. alpha-D-Glucose 6-phosphate + H2O <=> alpha-D-Glucose + Orthophosphate (R01788, EC 3.1.3.9). Catalysed by glucose-6-phosphatase: G6PC3 (109573874), G6PC1 (109574284), G6PC2 (109576447).
* (Man)1 (Ser/Thr)1 <=> (GlcNAc)1 (Man)1 (Ser/Thr)1. UDP-N-acetyl-D-glucosamine + G13027 <=> UDP + G13026 (R07619, EC 2.4.1.-). Catalysed by beta-1,2-N-acetylglucosaminyltransferase: POMGNT1 (109556342).
* (GlcNAc)1 (Man)1 (Ser/Thr)1 <=> (GlcNAc)2 (Man)1 (Ser/Thr)1. UDP-N-acetyl-D-glucosamine + G13026 <=> UDP + G13028 (R07621, EC 2.4.1.-). Catalysed by mannosyl alpha-1,6-glycoprotein beta-1,6-N-acetyl-glucosaminyltransferase, isozyme B: MGAT5B.
* CTP <=> CMP. CTP + H2O <=> CMP + Diphosphate (R00515, EC 3.6.1.9). Catalysed by ectonucleotide pyrophosphatase/phosphodiesterase family member 1/3: ENPP1, ENPP3.
* CMP <=> Cytidine. CMP + H2O <=> Cytidine + Orthophosphate (R00511, EC 3.1.3.5, 3.1.3.91). Catalysed by 5'-nucleotidase: NT5C1A, NT5DC4, NT5C1B, NT5M, NT5C2; 5'-nucleotidase: NT5E; 7-methylguanosine nucleotidase: NT5C3A (109557460), NT5C3B (109573638).
* Cytidine <=> Uridine. Cytidine + H2O <=> Uridine + Ammonia (R01878, EC 3.5.4.5). Catalysed by cytidine deaminase: CDA (109574294).
* Malonate <=> Malonyl-CoA. ATP + Malonate + CoA <=> AMP + Diphosphate + Malonyl-CoA (R12300, EC 6.2.1.76, 6.2.1.-). Catalysed by malonyl-CoA/methylmalonyl-CoA synthetase: ACSF3.
* CMP <=> Cytidine. ATP + Cytidine <=> ADP + CMP (R00513, EC 2.7.1.48). Catalysed by uridine kinase: UCK1 (109566560), UCKL1 (109567234), UCK2 (109577787).
* CMP <=> Cytidine. UTP + Cytidine <=> UDP + CMP (R00516). Catalysed by uridine kinase: UCK1, UCKL1, UCK2.
* CMP <=> Cytidine. GTP + Cytidine <=> GDP + CMP (R00517, EC 2.7.1.48). Catalysed by uridine kinase: UCK1, UCKL1, UCK2.
* CMP <=> Cytidine. dATP + Cytidine <=> dADP + CMP (R01548). Catalysed by uridine kinase: UCK1, UCKL1, UCK2.
* CMP <=> Cytidine. dGTP + Cytidine <=> dGDP + CMP (R02091). Catalysed by uridine kinase: UCK1, UCKL1, UCK2.
* CMP <=> Cytidine. dCTP + Cytidine <=> dCDP + CMP (R02371). Catalysed by uridine kinase: UCK1, UCKL1, UCK2.
* CMP <=> Cytidine. dUTP + Cytidine <=> dUDP + CMP (R02372). Catalysed by uridine kinase: UCK1, UCKL1, UCK2.
* CTP <=> CDP. CTP + H2O <=> CDP + Orthophosphate (R00569, EC 3.6.1.5). Catalysed by apyrase: ENTPD1, ENTPD3.
* CDP <=> CMP. ATP + CMP <=> ADP + CDP (R00512, EC 2.7.4.14). Catalysed by UMP-CMP kinase: CMPK1; UMP-CMP kinase 2, mitochondrial: CMPK2.
* CDP <=> CMP. CDP + H2O <=> CMP + Orthophosphate (R00514, EC 3.6.1.5). Catalysed by apyrase: ENTPD1, ENTPD3.
* dCTP <=> dCMP. dCTP + H2O <=> dCMP + Diphosphate (R01668, EC 3.6.1.12). Catalysed by dCTP diphosphatase: DCTPP1 (109578812).
* UTP <=> UDP. UTP + H2O <=> UDP + Orthophosphate (R00159, EC 3.6.1.5). Catalysed by apyrase: ENTPD1, ENTPD3.
* dUDP <=> dUMP. ATP + dUMP <=> ADP + dUDP (R02098, EC 2.7.4.9). Catalysed by dTMP kinase: DTYMK.
* dUMP <=> dCMP. dCMP + H2O <=> dUMP + Ammonia (R01663, EC 3.5.4.12). Catalysed by dCMP deaminase: DCTD (109553554).
* L-Lysine + Biotin <=> Biocytin. Biocytin + H2O <=> Biotin + L-Lysine (R01077, EC 3.5.1.12). Catalysed by biotinidase: BTD (109561800).
* D-Proline <=> 1-Pyrroline-2-carboxylate. D-Proline + Oxygen <=> 1-Pyrroline-2-carboxylate + Hydrogen peroxide (R02894, EC 1.4.3.3). Catalysed by D-amino-acid oxidase: DAO.
* Cadaverine <=> 5-Aminopentanal. Cadaverine + H2O + Oxygen <=> 5-Aminopentanal + Ammonia + Hydrogen peroxide (R06740, EC 1.4.3.21). Catalysed by primary-amine oxidase: 109573140, 109573311, 109573609, 109573610, AOC3 (109573612), AOC2 (109573624).
* (S)-2,3,4,5-Tetrahydropyridine-2-carboxylate <=> L-Pipecolate. L-Pipecolate + Oxygen <=> (S)-2,3,4,5-Tetrahydropyridine-2-carboxylate + Hydrogen peroxide (R02204, EC 1.5.3.7). Catalysed by sarcosine oxidase / L-pipecolate oxidase: PIPOX.
* L-Serine <=> D-Serine (R00589, EC 5.1.1.18). Catalysed by serine racemase: SRR (109573620).
* L-Serine <=> Dehydroalanine. L-Serine <=> Dehydroalanine + H2O (R00590, EC 4.3.1.17). Catalysed by L-serine/L-threonine ammonia-lyase: SDS, SDSL.
* L-Serine <=> L-Cysteine. L-Serine + Hydrogen sulfide <=> L-Cysteine + H2O (R00891, EC 4.2.1.22). Catalysed by cystathionine beta-synthase: CBS.
* L-Serine <=> 5,10-Methylenetetrahydromethanopterin. L-Serine + 5,6,7,8-Tetrahydromethanopterin <=> 5,10-Methylenetetrahydromethanopterin + Glycine + H2O (R09099, EC 2.1.2.1). Catalysed by glycine hydroxymethyltransferase: SHMT2, SHMT1.
* Chitin <=> N-Acetyl-D-glucosamine. Chitin + H2O <=> N-Acetyl-D-glucosamine + Chitin (R01206, EC 3.2.1.14). Catalysed by chitinase: CHIA (109555943), CHIT1 (109570095).
* Chitin <=> Chitobiose. Chitin + H2O <=> Chitobiose + Chitin (R02334, EC 3.2.1.14). Catalysed by chitinase: CHIA, CHIT1.
* Chitobiose <=> N-Acetyl-D-glucosamine. Chitobiose + H2O <=> 2 N-Acetyl-D-glucosamine (R00022, EC 3.2.1.52). Catalysed by hexosaminidase: HEXA, HEXB, 109575074.
* Uroporphyrinogen I <=> Coproporphyrinogen I. Uroporphyrinogen I <=> Coproporphyrinogen I + 4 CO2 (R04972, EC 4.1.1.37). Catalysed by uroporphyrinogen decarboxylase: UROD.
* Heme <=> Biliverdin. Heme + 3 [Reduced NADPH---hemoprotein reductase] + 3 Oxygen <=> Biliverdin + CO + Fe2+ + 3 [Oxidized NADPH---hemoprotein reductase] + 3 H2O (R00311, EC 1.14.14.18). Catalysed by heme oxygenase 1: HMOX1 (109559493); heme oxygenase 2: HMOX2 (109578491).
* Heme <=> Cytochrome c. Cytochrome c <=> Apocytochrome c + Heme (R02480, EC 4.4.1.17). Catalysed by cytochrome c heme-lyase: HCCS (109555378).
* Heme <=> Heme O. Heme + H2O + trans,trans-Farnesyl diphosphate <=> Heme O + Diphosphate (R07411, EC 2.5.1.141). Catalysed by heme o synthase: COX10 (109574079).
* L-Proline <=> Hydroxyproline. L-Proline + 2-Oxoglutarate + Oxygen <=> Hydroxyproline + Succinate + CO2 (R01252, EC 1.14.11.2). Catalysed by prolyl 4-hydroxylase: P4HA1 (109553629), P4HA2 (109561821), P4HA3 (109569025).
* Hydroxyproline <=> L-1-Pyrroline-3-hydroxy-5-carboxylate. Hydroxyproline + NAD+ <=> L-1-Pyrroline-3-hydroxy-5-carboxylate + NADH + H+ (R03291, EC 1.5.1.2). Catalysed by pyrroline-5-carboxylate reductase: PYCR3, PYCR2, PYCR1.
* Hydroxyproline <=> L-1-Pyrroline-3-hydroxy-5-carboxylate. Hydroxyproline + NADP+ <=> L-1-Pyrroline-3-hydroxy-5-carboxylate + NADPH + H+ (R03293, EC 1.5.1.2). Catalysed by pyrroline-5-carboxylate reductase: PYCR3, PYCR2, PYCR1.
* Hydroxyproline <=> L-1-Pyrroline-3-hydroxy-5-carboxylate. Hydroxyproline + Quinone <=> L-1-Pyrroline-3-hydroxy-5-carboxylate + Hydroquinone (R03295, EC 1.5.5.3). Catalysed by hydroxyproline dehydrogenase: PRODH2 (109572365).
* alpha-D-Ribose 1-phosphate <=> D-Ribose 5-phosphate (R01057, EC 5.4.2.2, 5.4.2.7). Catalysed by phosphoglucomutase: PGM1; phosphoglucomutase / phosphopentomutase: PGM2.
* UMP <=> UTP. UTP + H2O <=> UMP + Diphosphate (R00662, EC 3.6.1.9). Catalysed by ectonucleotide pyrophosphatase/phosphodiesterase family member 1/3: ENPP1, ENPP3.
* UMP <=> Uridine. UMP + H2O <=> Uridine + Orthophosphate (R00963, EC 3.1.3.5). Catalysed by 5'-nucleotidase: NT5C1A, NT5DC4, NT5C1B, NT5M, NT5C2; 5'-nucleotidase: NT5E.
* UMP <=> Uridine. UTP + Uridine <=> UDP + UMP (R00967). Catalysed by uridine kinase: UCK1, UCKL1, UCK2.
* UMP <=> Uridine. GTP + Uridine <=> GDP + UMP (R00968, EC 2.7.1.48). Catalysed by uridine kinase: UCK1, UCKL1, UCK2.
* UMP <=> Uridine. ITP + Uridine <=> IDP + UMP (R00970). Catalysed by uridine kinase: UCK1, UCKL1, UCK2.
* UMP <=> Uridine. dGTP + Uridine <=> dGDP + UMP (R01880). Catalysed by uridine kinase: UCK1, UCKL1, UCK2.
* UMP <=> Uridine. dTTP + Uridine <=> dTDP + UMP (R02097). Catalysed by uridine kinase: UCK1, UCKL1, UCK2.
* UMP <=> Uridine. dCTP + Uridine <=> dCDP + UMP (R02327). Catalysed by uridine kinase: UCK1, UCKL1, UCK2.
* UMP <=> Uridine. dUTP + Uridine <=> dUDP + UMP (R02332). Catalysed by uridine kinase: UCK1, UCKL1, UCK2.
* Riboflavin <=> FMN. FMN + H2O <=> Riboflavin + Orthophosphate (R00548, EC 3.1.3.2). Catalysed by tartrate-resistant acid phosphatase type 5: ACP5 (109561630); low molecular weight phosphotyrosine protein phosphatase: 109565712; lysosomal acid phosphatase: ACP2 (109569542).
* FAD <=> FMN. FAD + H2O <=> AMP + FMN (R00160, EC 3.6.1.9). Catalysed by ectonucleotide pyrophosphatase/phosphodiesterase family member 1/3: ENPP1, ENPP3.
* Thiamin diphosphate <=> Thiamin monophosphate. Thiamin diphosphate + H2O <=> Thiamin monophosphate + Orthophosphate (R00615, EC 3.6.1.15). Catalysed by nucleoside-triphosphatase: NTPCR.
* Thiamin diphosphate <=> Thiamin triphosphate. Thiamin triphosphate + H2O <=> Thiamin diphosphate + Orthophosphate (R00618, EC 3.6.1.28). Catalysed by thiamine-triphosphatase: THTPA (109564793).
* Thiamin diphosphate <=> Thiamin triphosphate. Thiamin diphosphate + ADP <=> Thiamin triphosphate + AMP (R11319, EC 2.7.4.3). Catalysed by adenylate kinase: AK5, AK4, AK1, AK8, AK2, AK7.
* 1-Phosphatidyl-D-myo-inositol <=> Inositol 1-phosphate. 1-Phosphatidyl-D-myo-inositol + H2O <=> Inositol 1-phosphate + 1,2-Diacyl-sn-glycerol (R03332, EC 3.1.4.11). Catalysed by phosphatidylinositol phospholipase C, gamma-1: PLCG1; phosphatidylinositol phospholipase C, delta: PLCD4, PLCD3, PLCD1, 109576389; phosphatidylinositol phospholipase C, beta: PLCB3, PLCB2, PLCB1, PLCB4; phosphatidylinositol phospholipase C, gamma-2: PLCG2; phosphatidylinositol phospholipase C, epsilon: PLCE1; phosphatidylinositol phospholipase C, zeta: PLCZ1; phosphatidylinositol phospholipase C, eta: PLCH1, PLCH2.
* Inositol 1-phosphate <=> myo-Inositol. Inositol 1-phosphate + H2O <=> myo-Inositol + Orthophosphate (R01185, EC 3.1.3.25). Catalysed by myo-inositol-1(or 4)-monophosphatase: IMPA1, IMPA2.
* myo-Inositol + CDP-diacylglycerol <=> 1-Phosphatidyl-D-myo-inositol. CDP-diacylglycerol + myo-Inositol <=> CMP + 1-Phosphatidyl-D-myo-inositol (R01802, EC 2.7.8.11). Catalysed by CDP-diacylglycerol--inositol 3-phosphatidyltransferase: CDIPT (109578730).
* 1-Phosphatidyl-D-myo-inositol <=> 1-Phosphatidyl-1D-myo-inositol 3-phosphate. ATP + 1-Phosphatidyl-D-myo-inositol <=> ADP + 1-Phosphatidyl-1D-myo-inositol 3-phosphate (R03362, EC 2.7.1.137, 2.7.1.154). Catalysed by phosphatidylinositol 3-kinase: PIK3C3 (109577642); phosphatidylinositol-4-phosphate 3-kinase: PIK3C2G (109559610), PIK3C2A (109568816), PIK3C2B (109570348).
* 1-Phosphatidyl-D-myo-inositol <=> 1-Phosphatidyl-1D-myo-inositol 3-phosphate. 1-Phosphatidyl-1D-myo-inositol 3-phosphate + H2O <=> 1-Phosphatidyl-D-myo-inositol + Orthophosphate (R03363, EC 3.1.3.64, 3.1.3.67). Catalysed by myotubularin: MTM1 (109555381); phosphatidylinositol-3,4,5-trisphosphate 3-phosphatase and dual-specificity protein phosphatase PTEN: PTEN (109552991).
* 1-Phosphatidyl-D-myo-inositol <=> 1-Phosphatidyl-1D-myo-inositol 4-phosphate. 1-Phosphatidyl-1D-myo-inositol 4-phosphate + H2O <=> 1-Phosphatidyl-D-myo-inositol + Orthophosphate (R11680, EC 3.1.3.-). Catalysed by phosphatidylinositol 4-phosphatase: SACM1L (109576233); phosphatidylinositol 4-phosphatase: INPP5F (109579161).
* 1-Phosphatidyl-1D-myo-inositol 4-phosphate <=> 1-Phosphatidyl-D-myo-inositol 4,5-bisphosphate. 1-Phosphatidyl-D-myo-inositol 4,5-bisphosphate + H2O <=> 1-Phosphatidyl-1D-myo-inositol 4-phosphate + Orthophosphate (R04404, EC 3.1.3.36). Catalysed by inositol polyphosphate 5-phosphatase INPP5B/F: OCRL (109555222), INPP5B (109556479); inositol polyphosphate 5-phosphatase INPP5E: INPP5E (109566589); synaptojanin: SYNJ2 (109563593), SYNJ1 (109576486).
* 1-Phosphatidyl-1D-myo-inositol 4-phosphate <=> 1-Phosphatidyl-1D-myo-inositol 3,4-bisphosphate. ATP + 1-Phosphatidyl-1D-myo-inositol 4-phosphate <=> ADP + 1-Phosphatidyl-1D-myo-inositol 3,4-bisphosphate (R05795, EC 2.7.1.154). Catalysed by phosphatidylinositol-4-phosphate 3-kinase: PIK3C2G, PIK3C2A, PIK3C2B.
* 1-Phosphatidyl-1D-myo-inositol 3,4-bisphosphate <=> 1-Phosphatidyl-1D-myo-inositol 3-phosphate. 1-Phosphatidyl-1D-myo-inositol 3,4-bisphosphate + H2O <=> 1-Phosphatidyl-1D-myo-inositol 3-phosphate + Orthophosphate (R07299, EC 3.1.3.66). Catalysed by inositol polyphosphate-4-phosphatase: INPP4A, INPP4B.
* (GlcN)1 (Ino-P)1 <=> 6-(alpha-D-glucosaminyl)-1D-myo-inositol. G00144 + H2O <=> 6-(alpha-D-glucosaminyl)-1D-myo-inositol + Phosphatidate (R06623, EC 3.1.4.50). Catalysed by glycosylphosphatidylinositol phospholipase D: GPLD1 (109577315).
* (GlcN)1 (Ino(acyl)-P)1 (Man)3 (EtN)1 (P)1 <=> (GlcN)1 (Ino(acyl)-P)1 (Man)4 (EtN)1 (P)1. Dolichyl phosphate D-mannose + G00149 <=> Dolichyl phosphate + G00140 (R07129, EC 2.4.1.-). Catalysed by GPI mannosyltransferase 4: PIGZ (109562661).
* (GlcN)1 (Ino(acyl)-P)1 (Man)4 (EtN)1 (P)1 <=> (GlcN)1 (Ino(acyl)-P)1 (Man)4 (EtN)2 (P)2. Phosphatidylethanolamine + G00140 <=> 1,2-Diacyl-sn-glycerol + G00141 (R05923, EC 2.7.-.-). Catalysed by GPI ethanolamine phosphate transferase 2/3 subunit F: PIGF; GPI ethanolamine phosphate transferase 3 subunit O: PIGO.
* (GlcN)1 (Ino(acyl)-P)1 (Man)4 (EtN)2 (P)2 <=> (GlcN)1 (Ino(acyl)-P)1 (Man)4 (EtN)3 (P)3. Phosphatidylethanolamine + G00141 <=> 1,2-Diacyl-sn-glycerol + G00151 (R05924, EC 2.7.-.-). Catalysed by GPI ethanolamine phosphate transferase 2/3 subunit F: PIGF; ethanolamine phosphate transferase 2 subunit G: PIGG.
* Menaquinone <=> Menaquinol. Menaquinone + H+ + NADH <=> Menaquinol + NAD+ (R02964, EC 1.6.5.2). Catalysed by NAD(P)H dehydrogenase (quinone): NQO1 (109572855).
* 2-Polyprenyl-6-methoxyphenol <=> 2-Polyprenyl-6-methoxy-1,4-benzoquinone. 2-Polyprenyl-6-methoxyphenol + Oxygen <=> 2-Polyprenyl-6-methoxy-1,4-benzoquinone + H2O (R08773, EC 1.14.13.-). Catalysed by 4-hydroxy-3-polyprenylbenzoate 5-hydroxylase / 2-methoxy-6-polyprenylphenol 4-hydroxylase: COQ6.
* 2-Polyprenyl-6-methoxy-1,4-benzoquinone <=> 2-Polyprenyl-3-methyl-6-methoxy-1,4-benzoquinone. 2-Polyprenyl-6-methoxy-1,4-benzoquinone + S-Adenosyl-L-methionine <=> 2-Polyprenyl-3-methyl-6-methoxy-1,4-benzoquinone + S-Adenosyl-L-homocysteine (R08774). Catalysed by 2-methoxy-6-polyprenyl-1,4-benzoquinol methylase: COQ5.
* 2-Polyprenyl-3-methyl-6-methoxy-1,4-benzoquinone <=> 2-Polyprenyl-3-methyl-5-hydroxy-6-methoxy-1,4-benzoquinone. 2-Polyprenyl-3-methyl-6-methoxy-1,4-benzoquinone + Reduced acceptor + Oxygen <=> 2-Polyprenyl-3-methyl-5-hydroxy-6-methoxy-1,4-benzoquinone + Acceptor + H2O (R08775, EC 1.14.13.-). Catalysed by 3-demethoxyubiquinol 3-hydroxylase: COQ7.
* L-Homocysteine <=> L-Methionine. S-Methyl-L-methionine + L-Homocysteine <=> 2 L-Methionine (R11063, EC 2.1.1.10). Catalysed by homocysteine S-methyltransferase: BHMT2 (109564664).
* UDP-glucose <=> D-Glucose 1-phosphate. UDP-glucose + H2O <=> UMP + D-Glucose 1-phosphate (R00287, EC 3.6.1.9). Catalysed by ectonucleotide pyrophosphatase/phosphodiesterase family member 1/3: ENPP1, ENPP3.
* Sucrose <=> D-Glucose + D-Fructose. Sucrose + H2O <=> D-Fructose + D-Glucose (R00801, EC 3.2.1.10, 3.2.1.20, 3.2.1.48). Catalysed by sucrase-isomaltase: SI; maltase-glucoamylase: MGAM2; lysosomal alpha-glucosidase: GAA (109574062); neutral alpha-glucosidase C: GANC (109564986).
* D-Glucose 1-phosphate <=> alpha-D-Glucose 1,6-bisphosphate. 3-Phospho-D-glyceroyl phosphate + D-Glucose 1-phosphate <=> 3-Phospho-D-glycerate + alpha-D-Glucose 1,6-bisphosphate (R01660, EC 2.7.1.106). Catalysed by glucose-1,6-bisphosphate synthase: PGM2L1 (109569650).
* alpha,alpha-Trehalose <=> D-Glucose. alpha,alpha-Trehalose + H2O <=> 2 D-Glucose (R00010, EC 3.2.1.28). Catalysed by alpha,alpha-trehalase: TREH (109569511).
* Cellobiose <=> D-Glucose. Cellobiose + H2O <=> 2 D-Glucose (R00306, EC 3.2.1.21). Catalysed by beta-glucosidase: 109560364.
* Cellodextrin <=> Cellobiose. Cellodextrin + (n-2) H2O <=> (n-2) D-Glucose + Cellobiose (R02887, EC 3.2.1.21). Catalysed by beta-glucosidase: 109560364.
* beta-D-Glucoside <=> D-Glucose. beta-D-Glucoside + H2O <=> D-Glucose + ROH (R03527, EC 3.2.1.21). Catalysed by beta-glucosidase: 109560364.
* UDP-glucuronate <=> D-Glucuronate. UDP-glucuronate + H2O <=> UDP + D-Glucuronate (R08615, EC 2.4.1.17). Catalysed by glucuronosyltransferase: 109556548, 109556924, 109556925, 109556930, 109560052, 109560520, 109560521, 109560522, 109560523, 109560526, 109560527, 109560529, 109560532, 109560534, 109560535, 109560536, 109560538, UGT2A2.
* D-Glucuronolactone <=> D-Glucarate. D-Glucuronolactone + NAD+ + 2 H2O <=> D-Glucarate + NADH + H+ (R02957, EC 1.2.1.3). Catalysed by aldehyde dehydrogenase (NAD+): ALDH1B1, ALDH2, ALDH3A2; aldehyde dehydrogenase family 9 member A1: ALDH9A1; aldehyde dehydrogenase family 7 member A1: ALDH7A1.
* L-Arabitol <=> L-Arabinose. L-Arabitol + NAD+ <=> L-Arabinose + NADH + H+ (R01758, EC 1.1.1.21). Catalysed by aldehyde reductase: AKR1B1 (109557651), AKR1B10 (109557652).
* L-Arabitol <=> L-Arabinose. L-Arabitol + NADP+ <=> L-Arabinose + NADPH + H+ (R01759, EC 1.1.1.21). Catalysed by aldehyde reductase: AKR1B1, AKR1B10.
* (GlcNAc)3 (Man)3 (Asn)1 <=> (GlcNAc)3 (LFuc)1 (Man)3 (Asn)1. GDP-L-fucose + G00014 <=> GDP + G10770 (R09319, EC 2.4.1.68). Catalysed by glycoprotein 6-alpha-L-fucosyltransferase: FUT8.
* (Gal)1 (GlcNAc)3 (LFuc)1 (Man)3 (Asn)1 <=> (Gal)1 (GlcNAc)2 (LFuc)1 (Man)3 (Asn)1. G13057 + H2O <=> N-Acetyl-D-glucosamine + G13058 (R09323, EC 3.2.1.52). Catalysed by hexosaminidase: HEXD (109573710).
* Indole-3-acetaldehyde <=> Indole-3-acetate. Indole-3-acetaldehyde + NAD+ + H2O <=> Indole-3-acetate + NADH + H+ (R02678, EC 1.2.1.3). Catalysed by aldehyde dehydrogenase (NAD+): ALDH1B1, ALDH2, ALDH3A2; aldehyde dehydrogenase family 9 member A1: ALDH9A1; aldehyde dehydrogenase family 7 member A1: ALDH7A1.
* L-Tryptophan <=> Indolepyruvate. L-Tryptophan + H2O + Oxygen <=> Indolepyruvate + Ammonia + Hydrogen peroxide (R00677, EC 1.4.3.2). Catalysed by L-amino-acid oxidase: 109556898, IL4I1.
* 3,4-Dihydroxyphenylacetaldehyde <=> 3,4-Dihydroxyphenylacetate. 3,4-Dihydroxyphenylacetaldehyde + NAD+ + H2O <=> 3,4-Dihydroxyphenylacetate + NADH + H+ (R03300, EC 1.2.1.5). Catalysed by aldehyde dehydrogenase (NAD(P)+): ALDH3B1, 109554325, ALDH3A1.
* 3,4-Dihydroxyphenylacetaldehyde <=> 3,4-Dihydroxyphenylacetate. 3,4-Dihydroxyphenylacetaldehyde + NADP+ + H2O <=> 3,4-Dihydroxyphenylacetate + NADPH + H+ (R03302, EC 1.2.1.5). Catalysed by aldehyde dehydrogenase (NAD(P)+): ALDH3B1, 109554325, ALDH3A1.
* L-Formylkynurenine <=> Formylanthranilate. L-Formylkynurenine + H2O <=> Formylanthranilate + L-Alanine (R03936, EC 3.7.1.3). Catalysed by kynureninase: KYNU.
* Formylanthranilate <=> Anthranilate. Formylanthranilate + H2O <=> Formate + Anthranilate (R00988, EC 3.5.1.9). Catalysed by arylformamidase: AFMID.
* Anthranilate <=> L-Kynurenine. L-Kynurenine + H2O <=> Anthranilate + L-Alanine (R00987, EC 3.7.1.3). Catalysed by kynureninase: KYNU.
* L-Kynurenine <=> 4-(2-Aminophenyl)-2,4-dioxobutanoate. L-Kynurenine + 2-Oxoglutarate <=> 4-(2-Aminophenyl)-2,4-dioxobutanoate + L-Glutamate (R01956, EC 2.6.1.7). Catalysed by kynurenine---oxoglutarate transaminase / cysteine-S-conjugate beta-lyase / glutamine---phenylpyruvate transaminase: KYAT3, 109563538, KYAT1; kynurenine/2-aminoadipate aminotransferase: AADAT, 109562760.
* 3-Hydroxyanthranilate <=> Cinnavalininate. 2 3-Hydroxyanthranilate + 4 Oxygen <=> Cinnavalininate + 2 Superoxide + 2 Hydrogen peroxide + 2 H+ (R02670, EC 1.11.1.6). Catalysed by catalase: CAT.
* Nicotinate D-ribonucleotide <=> Nicotinate. Nicotinate D-ribonucleotide + Diphosphate + ADP + Orthophosphate <=> Nicotinate + 5-Phospho-alpha-D-ribose 1-diphosphate + ATP + H2O + H+ (R01724, EC 6.3.4.21). Catalysed by nicotinate phosphoribosyltransferase: NAPRT (109568368).
* Nicotinamide <=> 1-Methylnicotinamide. S-Adenosyl-L-methionine + Nicotinamide + H+ <=> S-Adenosyl-L-homocysteine + 1-Methylnicotinamide (R01269, EC 2.1.1.1). Catalysed by nicotinamide N-methyltransferase: 109568796, NNMT (109569910).
* 1-Methylnicotinamide <=> N1-Methyl-4-pyridone-5-carboxamide. 1-Methylnicotinamide + Oxygen + H2O <=> N1-Methyl-4-pyridone-5-carboxamide + Hydrogen peroxide + H+ (R04085, EC 1.2.3.1). Catalysed by aldehyde oxidase: AOX1, 109569310, 109569328.
* 1-Methylnicotinamide <=> N1-Methyl-2-pyridone-5-carboxamide. 1-Methylnicotinamide + Oxygen + H2O <=> N1-Methyl-2-pyridone-5-carboxamide + Hydrogen peroxide + H+ (R08408, EC 1.2.3.1). Catalysed by aldehyde oxidase: AOX1, 109569310, 109569328.
* Nicotinate D-ribonucleotide <=> Deamino-NAD+. Deamino-NAD+ + H2O <=> AMP + Nicotinate D-ribonucleotide (R03004, EC 3.6.1.22, 3.6.1.9). Catalysed by ectonucleotide pyrophosphatase/phosphodiesterase family member 1/3: ENPP1, ENPP3; NAD+ diphosphatase: NUDT13 (109553713), NUDT12 (109562362).
* Nicotinate D-ribonucleotide <=> Nicotinate D-ribonucleoside. Nicotinate D-ribonucleotide + H2O <=> Nicotinate D-ribonucleoside + Orthophosphate (R03346, EC 3.1.3.5). Catalysed by 5'-nucleotidase: NT5C1A, NT5DC4, NT5C1B, NT5M, NT5C2; 5'-nucleotidase: NT5E.
* Nicotinate D-ribonucleoside <=> Nicotinate. Nicotinate D-ribonucleoside + Orthophosphate <=> Nicotinate + alpha-D-Ribose 1-phosphate + H+ (R02295, EC 2.4.2.1). Catalysed by purine-nucleoside phosphorylase: PNP.
* Nicotinate D-ribonucleotide <=> Nicotinate D-ribonucleoside. Nicotinate D-ribonucleotide + ADP <=> Nicotinate D-ribonucleoside + ATP (R03347, EC 2.7.1.173). Catalysed by nicotinamide/nicotinate riboside kinase: NMRK2 (109561759), NMRK1 (109562968).
* NAD+ <=> Nicotinamide. NAD+ + H2O <=> Nicotinamide + ADP-ribose (R00102, EC 3.2.2.6). Catalysed by ADP-ribosyl cyclase 1: CD38 (109560687); ADP-ribosyl cyclase 2: BST1 (109560088); NAD(+) hydrolase SARM1: SARM1 (109574228).
* NAD+ <=> NADP+. ATP + NAD+ <=> ADP + NADP+ (R00104, EC 2.7.1.23). Catalysed by NAD+ kinase: NADK (109570290), NADK2 (109574943).
* NAD+ <=> Nicotinamide. NAD+ + Histone N6-acetyl-L-lysine + H2O <=> Nicotinamide + Histone-L-lysine + O-Acetyl-ADP-ribose + H+ (R10633, EC 2.3.1.286). Catalysed by NAD-dependent protein deacetylase sirtuin 1: SIRT1 (109553808); NAD-dependent protein deacetylase sirtuin 2: SIRT2 (109572599); NAD-dependent protein deacetylase/lipoamidase sirtuin 4: SIRT4 (109571484); NAD-dependent protein deacetylase sirtuin 5: SIRT5 (109577246); NAD-dependent protein deacetylase sirtuin 6: SIRT6 (109561749); NAD-dependent protein deacetylase sirtuin 7: SIRT7 (109573911).
* NAD+ <=> Nicotinamide. NAD+ + Protein N6-acetyl-L-lysine + H2O <=> Nicotinamide + Protein lysine + O-Acetyl-ADP-ribose + H+ (R10634, EC 2.3.1.286). Catalysed by NAD-dependent protein deacetylase sirtuin 1: SIRT1; NAD-dependent protein deacetylase sirtuin 2: SIRT2; NAD-dependent protein deacetylase/lipoamidase sirtuin 4: SIRT4; NAD-dependent protein deacetylase sirtuin 5: SIRT5; NAD-dependent protein deacetylase sirtuin 6: SIRT6; NAD-dependent protein deacetylase sirtuin 7: SIRT7.
* NAD+ <=> NADP+. NADPH + NAD+ + H+ <=> NADP+ + NADH + H+ (R13176, EC 7.1.1.1). Catalysed by proton-translocating NAD(P)+ transhydrogenase: NNT (109574827).
* dGDP <=> dGTP. dGTP + Pyruvate <=> dGDP + Phosphoenolpyruvate (R01858, EC 2.7.1.40). Catalysed by pyruvate kinase: PKM; pyruvate kinase isozymes R/L: PKLR.
* dGDP <=> dGMP. ATP + dGMP <=> ADP + dGDP (R02090, EC 2.7.4.8). Catalysed by guanylate kinase: GUK1.
* dCDP <=> dCMP. ATP + dCMP <=> ADP + dCDP (R01665, EC 2.7.4.14). Catalysed by UMP-CMP kinase: CMPK1; UMP-CMP kinase 2, mitochondrial: CMPK2.
* dCDP <=> dCMP. dCDP + H2O <=> dCMP + Orthophosphate (R01667, EC 3.6.1.12). Catalysed by dCTP diphosphatase: DCTPP1.
* Links Enzyme N6-(lipoyl)lysine + 4-Methyl-2-oxopentanoate and [Dihydrolipoyllysine-residue (2-methylpropanoyl)transferase] S-(3-methylbutanoyl)dihydrolipoyllysine. 4-Methyl-2-oxopentanoate + Enzyme N6-(lipoyl)lysine <=> [Dihydrolipoyllysine-residue (2-methylpropanoyl)transferase] S-(3-methylbutanoyl)dihydrolipoyllysine + CO2 (R01702, EC 1.2.4.4). Catalysed by 2-oxoisovalerate dehydrogenase E1 component subunit alpha: BCKDHA; 2-oxoisovalerate dehydrogenase E1 component subunit beta: BCKDHB.
* L-Arginine <=> N(omega)-Hydroxyarginine. L-Arginine + Oxygen + NADPH + H+ <=> N(omega)-Hydroxyarginine + NADP+ + H2O (R00558, EC 1.14.13.39). Catalysed by nitric-oxide synthase, brain: NOS1 (109571319); nitric-oxide synthase, inducible: NOS2 (109574459); nitric-oxide synthase, endothelial: NOS3 (109557793).
